Path2Models BMID000000140934: Biosynthesis of ansamycins
Organism: Robiginitalea biformata (strain ATCC BAA-864 / HTCC2501 / KCTC 12146)
1 reaction and 2 genes.
The model assigns no subsystems; reactions are grouped by the KEGG pathway of their KEGG reaction, so a group may be only a fragment of its pathway. Arrows are two-way because the pipeline did not curate directions.

1. sedoheptulose-7-phosphate:D-glyceraldehyde-3-phosphate glycolaldehydetransferase (MNXR60191_i), EC 2.2.1.-, 2.2.1.1
   sedoheptulose 7-phosphate(2-) + 1-deoxy-1-imino-D-erythrose 4-phosphate <=> 3-amino-3-deoxy-D-fructose 6-phosphate + D-ribose 5-phosphate  (intracellular)
   Genes: RB2501_12347 or RB2501_12352

Genes: RB2501_12347, RB2501_12352